KBase model GCF_000014185.1, a genome-scale metabolic model of Rubrobacter xylanophilus DSM 9941: subsystems with one or two reactions
The model file names no subsystems; reactions are grouped by the subsystem or pathway that their identifiers have in BiGG, VMH, KEGG or MetaCyc, so a group may be only a fragment of its pathway.

(aminomethyl)phosphonate degradation
1. diphosphate phosphohydrolase (rxn00001_c0), EC 3.6.1.1
   H2O + PPi => 2 Phosphate + H+  (cytosol)
   Genes: RXYL_RS04145 or RXYL_RS10250

Cysteine Metabolism
1. O3-acetyl-L-serine:thiosulfate 2-amino-2-carboxyethyltransferase (reducing, L-cysteine-forming) (rxn05733_c0), EC 2.5.1.47, 2.5.1.49
   H2S2O3 + O-Acetyl-L-serine + trdrd => Acetate + H+ + Sulfite + L-Cysteine + trdox  (cytosol)
   Genes: RXYL_RS03725 and RXYL_RS03820 and RXYL_RS02120 and RXYL_RS02335 and RXYL_RS15935

Transport, Vacuolar
1. H2Ot5 (rxn05319_c0)
   H2O [cytosol] => H2O [extracellular space]

Purine and Pyrimidine Biosynthesis
1. dihydroorotic acid (menaquinone-8) (rxn08336_c0), EC 1.3.3.1
   S-Dihydroorotate + Menaquinone 8 => Orotate + Menaquinol 8  (cytosol)
   Genes: RXYL_RS07510 and RXYL_RS07505

Transport, extracellular
1. calcium transport in/out via proton antiporter (rxn05514_c0), EC 2.A.19.-.-
   Ca2+ [cytosol] + H+ [extracellular space] <=> Ca2+ [extracellular space] + H+ [cytosol]
   Genes: RXYL_RS12830
2. L-lactate reversible transport via proton symport (rxn05602_c0)
   H+ [extracellular space] + L-Lactate [extracellular space] <=> H+ [cytosol] + L-Lactate [cytosol]
   Genes: RXYL_RS06420

poly(ribitol phosphate) wall teichoic acid biosynthesis I (B. subtilis)
1. UDP-N-acetyl-D-mannosamine:N-acetyl-beta-D-glucosaminyldiphosphoundecaprenol beta-1,4-N-acetylmannosaminyltransferase (rxn03852_c0), EC 2.4.1.187
   UDP-N-acetyl-D-mannosamine + Undecaprenyl diphospho N-acetyl-glucosamine <=> UDP + N-Acetyl-beta-D-mannosaminyl-1,4-N-acetyl-D- glucosaminyldiphosphoundecaprenol  (cytosol)
   Genes: RXYL_RS13440

Cyanoamino acid metabolism
1. (5-Glutamyl)-peptide:amino-acid 5-glutamyltransferase (rxn02791_c0), EC 2.3.2.2
   L-Glutamate + L-3-Cyanoalanine <=> H2O + gamma-Glutamyl-beta-cyanoalanine  (cytosol)
   Genes: RXYL_RS06445 and RXYL_RS01485

glycerol degradation I
1. glycerol transport in/out via diffusion reversible (rxn05581_c0)
   Glycerol [cytosol] <=> Glycerol [extracellular space]
   Genes: RXYL_RS05420

Butirosin and neomycin biosynthesis
1. FMNH2:NAD+ oxidoreductase (rxn03974_c0), EC 1.5.1.-, 1.5.1.29, 1.5.1.39
   NADH + FMN + 2 H+ => NAD + FMNH2  (cytosol)
   Genes: RXYL_RS09060

Teichoic acid biosynthesis
1. trans-hexaprenyltranstransferase (rxn03891_c0), EC 2.5.1.-, 2.5.1.30
   Isopentenyldiphosphate + all-trans-Hexaprenyl diphosphate => PPi + H+ + all-trans-Heptaprenyl diphosphate  (cytosol)
   Genes: RXYL_RS09895

superpathway of phospholipid biosynthesis I (bacteria)
1. acyl-CoA:sn-glycerol-3-phosphate 1-O-acyltransferase (rxn10204_c0), EC 2.3.1.15
   Glycerol-3-phosphate + strcoa => CoA + 1-octadecanoyl-sn-glycerol 3-phosphate  (cytosol)
   Genes: RXYL_RS07015 and RXYL_RS10605

Carbon fixation in photosynthetic organisms
1. Sedoheptulose 1,7-bisphosphate D-glyceraldehyde-3-phosphate-lyase (rxn01334_c0), EC 4.1.2.-, 4.1.2.13
   Sedoheptulose 1,7-bisphosphate <=> Glycerone-phosphate + D-Erythrose4-phosphate  (cytosol)
   Genes: RXYL_RS12660
2. D-Fructose 6-phosphate:D-glyceraldehyde-3-phosphate glycolaldehyde transferase (rxn00785_c0), EC 2.2.1.1
   D-fructose-6-phosphate + Glyceraldehyde3-phosphate <=> D-Xylulose5-phosphate + D-Erythrose4-phosphate  (cytosol)
   Genes: RXYL_RS00260

Peptidoglycan Metabolism
1. Undecaprenyl-diphospho-N-acetylmuramoyl-(N-acetylglucosamine)- (rxn03406_c0), EC 6.3.1.2
   ATP + NH3 + Undecaprenyl-diphospho-N-acetylmuramoyl-(N-acetylglucosamine)-L-alanyl-D-glutamyl-L-lysyl-D-alanyl-D-alanine => ADP + Phosphate + H+ + Undecaprenyl-diphospho-N-acetylmuramoyl-(N-acetylglucosamine)-L-alanyl-D-glutaminyl-L-lysyl-D-alanyl-D-alanine  (cytosol)
   Genes: RXYL_RS05725 and RXYL_RS12510

Aminobenzoate degradation
1. Acylamide aminohydrolase (rxn03869_c0), EC 3.5.1.4
   H2O + Benzamide => NH3 + Benzoate  (cytosol)
   Genes: RXYL_RS06415
2. 4-Nitrophenyl phosphate phosphohydrolase (rxn02166_c0), EC 3.1.3.1, 3.1.3.2, 3.1.3.41
   H2O + 4-Nitrophenyl phosphate => Phosphate + PNP  (cytosol)
   Genes: RXYL_RS02255

Galactose metabolism
1. ATP:D-tagatose-6-phosphate 1-phosphotransferase (rxn02314_c0), EC 2.7.1.11, 2.7.1.144, 2.7.1.56
   ATP + D-Tagatose 6-phosphate <=> ADP + H+ + D-Tagatose 1,6-biphosphate  (cytosol)
   Genes: RXYL_RS11515 or RXYL_RS10450
2. UDPglucose 4-epimerase (rxn00214_c0), EC 5.1.3.2
   UDP-glucose <=> UDP-galactose  (cytosol)
   Genes: RXYL_RS00290 and RXYL_RS04735 and RXYL_RS15545

Lipoic acid metabolism
1. ATP:lipoate adenylyltransferase (rxn07584_c0), EC 2.7.7.63
   ATP + Lipoate <=> PPi + Lipoyl-AMP  (cytosol)
   Genes: RXYL_RS00305

L-idonate degradation
1. D-Gluconate:NADP+ 5-oxidoreductase (rxn01278_c0), EC 1.1.1.69
   NADP + GLCN <=> NADPH + H+ + 5-Dehydrogluconate  (cytosol)
   Genes: RXYL_RS00410

superoxide radicals degradation
1. Superoxide:superoxide oxidoreductase (rxn00206_c0), EC 1.15.1.1
   2 H+ + 2 O2- => O2 + H2O2  (cytosol)
   Genes: RXYL_RS14590

superpathway of chorismate metabolism
1. GTP 7,8-8,9-dihydrolase (rxn00299_c0), EC 3.5.4.16
   H2O + GTP => Formate + H+ + 7,8-Dihydroneopterin 3'-triphosphate  (cytosol)
   Genes: RXYL_RS05955
2. 1,4-dihydroxy-2-naphthoate octaprenyltransferase (rxn08333_c0), EC 2.5.1.74
   1-4-Dihydroxy-2-naphthoate + Farnesylfarnesylgeraniol => CO2 + PPi + 2-Demethylmenaquinol 8  (cytosol)

choline-O-sulfate degradation
1. Choline sulfate sulfohydrolase (rxn00756_c0), EC 3.1.6.6
   H2O + Choline sulfate => Sulfate + H+ + Choline  (cytosol)
   Genes: RXYL_RS15530 and RXYL_RS10610 and RXYL_RS11780

Lysine degradation
1. 6-Amino-2-oxohexanoate cyclation (rxn02916_c0)
   2-Oxo-6-aminocaproate => H2O + H+ + delta1-Piperideine-2-carboxylate  (cytosol)
2. Butanoyl-CoA:(acceptor) 2,3-oxidoreductase (rxn00868_c0), EC 1.3.1.44, 1.3.8.1
   NADH + H+ + Crotonyl-CoA => NAD + Butyryl-CoA  (cytosol)
   Genes: RXYL_RS12460

Tyrosine metabolism
1. 5-carboxymethyl-2-hydroxymuconic-semialdehyde:NAD+ oxidoreductase (rxn03055_c0), EC 1.1.1.312, 1.2.1.45, 1.2.1.60
   H2O + NAD + 5-Carboxymethyl-2-hydroxymuconic semialdehyde => NADH + 2 H+ + 5-Carboxymethyl-2-hydroxymuconate  (cytosol)
   Genes: RXYL_RS05270
2. L-tyrosine carboxy-lyase (tyramine-forming) (rxn00529_c0), EC 4.1.1.25, 4.1.1.28
   H+ + L-Tyrosine => CO2 + Tyramine  (cytosol)
   Genes: RXYL_RS05285

Nitrogen metabolism
1. carbonate hydro-lyase (carbon-dioxide-forming) (rxn00102_c0), EC 4.2.1.1
   H+ + H2CO3 <=> H2O + CO2  (cytosol)
   Genes: RXYL_RS11800
2. Ammonia:ferredoxin oxidoreductase (rxn05893_c0), EC 1.7.7.1
   2 H2O + NH3 + 6 Oxidizedferredoxin <=> 8 H+ + Nitrite + 6 Reducedferredoxin  (cytosol)
   Genes: RXYL_RS04865

Citric Acid Cycle
1. fumarate reductase (rxn08527_c0), EC 1.3.99.1
   Fumarate + Menaquinol 8 <=> Succinate + Menaquinone 8  (cytosol)
   Genes: RXYL_RS00060 or (RXYL_RS15645 and RXYL_RS06880 and RXYL_RS01790) or (RXYL_RS00060 and RXYL_RS00065)
2. fumarate reductase (rxn08528_c0), EC 1.3.99.1
   Fumarate + 2-Demethylmenaquinol 8 <=> Succinate + 2-Demethylmenaquinone 8  (cytosol)
   Genes: RXYL_RS00060 or (RXYL_RS15645 and RXYL_RS06880 and RXYL_RS01790) or (RXYL_RS00060 and RXYL_RS00065)

Taurine and hypotaurine metabolism
1. acetyl-CoA:phosphate acetyltransferase (rxn00173_c0), EC 2.3.1.8
   Phosphate + Acetyl-CoA <=> CoA + Acetylphosphate  (cytosol)
   Genes: RXYL_RS06545

Oxidoreduction of electron transfer metabolites
1. NADH dehydrogenase (ubiquinone-8 & 3.5 protons) (rxn10122_c0), EC 1.6.5.3
   NADH [cytosol] + 4.5 H+ [cytosol] + Ubiquinone-8 [cytosol] <=> NAD [cytosol] + 3.5 H+ [extracellular space] + Ubiquinol-8 [cytosol]
   Genes: RXYL_RS00645 and RXYL_RS00670 and RXYL_RS06085 and RXYL_RS08305 and RXYL_RS08315 and RXYL_RS08280 and RXYL_RS08325 and RXYL_RS00650 and RXYL_RS08290 and RXYL_RS00640 and RXYL_RS08285 and RXYL_RS08310 and RXYL_RS00635 and RXYL_RS08300 and RXYL_RS08295 and RXYL_RS00655 and RXYL_RS00660

rubber biosynthesis
1. Farnesyl diphosphate:Isopentenyl diphosphate farnesyl cistransferase (rxn03843_c0), EC 2.5.1.-
   Isopentenyldiphosphate + Farnesyldiphosphate => PPi + H+ + trans,trans,cis-Geranylgeranyl diphosphate  (cytosol)
   Genes: RXYL_RS07140

Lipid A-core biosynthesis (E. coli K-12)
1. heptosyltransferase I (LPS core synthesis) (rxn08710_c0), EC 2.4.-.-
   3 H+ + kdo2-lipid a + ADP-L-glycero-D-manno-heptose => ADP + heptosyl-kdo2-lipidA  (cytosol)
2. heptosyltransferase II (LPS core synthesis) (rxn08711_c0), EC 2.-.-.-
   ADP-L-glycero-D-manno-heptose + heptosyl-kdo2-lipidA <=> ADP + heptosyl-heptosyl-kdo2-lipidA  (cytosol)
   Genes: RXYL_RS03545

Alanine and Aspartate Metabolism
1. D-Amino acid dehydrogenase (rxn08291_c0), EC 1.4.99.1
   H2O + FAD + H+ + D-Alanine <=> NH3 + Pyruvate + FADH2  (cytosol)
   Genes: RXYL_RS09230 and RXYL_RS00960 and RXYL_RS11325

glycerol degradation V
1. Phosphoenolpyruvate:glycerone phosphotransferase (rxn00745_c0), EC 2.7.1.121
   Phosphoenolpyruvate + Glycerone <=> Pyruvate + Glycerone-phosphate  (cytosol)
   Genes: RXYL_RS05435 or RXYL_RS05435 or RXYL_RS05430 or RXYL_RS05415

Glutathione metabolism
1. glutathione gamma-glutamylaminopeptidase (rxn00350_c0), EC 2.3.2.2, 3.4.19.13
   H2O + GSH <=> L-Glutamate + Cys-Gly  (cytosol)
   Genes: RXYL_RS01485 and RXYL_RS06445
2. L-cysteinylglycine dipeptidase (rxn00650_c0), EC 3.4.11.1, 3.4.11.2, 3.4.11.23
   H2O + Cys-Gly <=> Glycine + L-Cysteine  (cytosol)
   Genes: RXYL_RS10710 or RXYL_RS05720

heterolactic fermentation
1. rxn11040 (rxn11040_c0), EC 1.1.1.343, 1.1.1.44
   NAD + 6-Phospho-D-gluconate <=> NADH + CO2 + D-Ribulose5-phosphate  (cytosol)
   Genes: RXYL_RS00265

ATP biosynthesis
1. F(1)-ATPase (rxn10042_c0), EC 3.6.3.14, 7.1.2.2
   ADP [cytosol] + Phosphate [cytosol] + 4 H+ [extracellular space] <=> H2O [cytosol] + ATP [cytosol] + 3 H+ [cytosol]
   Genes: RXYL_RS08340 and RXYL_RS08350 and RXYL_RS08355 and RXYL_RS08360 and RXYL_RS08345

adenosylcobalamin biosynthesis II (aerobic)
1. S-adenosyl-L-methionine:uroporphyrinogen-III C-methyltransferase (rxn05005_c0), EC 2.1.1.107
   S-Adenosyl-L-methionine + UroporphyrinogenIII <=> S-Adenosyl-homocysteine + H+ + Precorrin 1  (cytosol)
   Genes: RXYL_RS09920
2. S-adenosyl-L-methionine:precorrin-1 C-methyltransferase (rxn05006_c0), EC 2.1.1.107
   S-Adenosyl-L-methionine + Precorrin 1 <=> S-Adenosyl-homocysteine + Precorrin 2  (cytosol)
   Genes: RXYL_RS09920

Butanoate metabolism
1. (R)-Malate:NAD+ oxidoreductase (decarboxylating) (rxn00160_c0), EC 1.1.1.83
   NAD + D-Malate => NADH + CO2 + Pyruvate  (cytosol)
   Genes: RXYL_RS06015
2. Acetoacetate:CoA ligase (AMP-forming) (rxn00988_c0), EC 6.2.1.16
   ATP + CoA + Acetoacetate => PPi + AMP + H+ + Acetoacetyl-CoA  (cytosol)
   Genes: (RXYL_RS11745 and RXYL_RS07990) or (RXYL_RS08840 and RXYL_RS12335 and RXYL_RS11730 and RXYL_RS01780 and RXYL_RS11945 and RXYL_RS01870 and RXYL_RS10340 and RXYL_RS10300 and RXYL_RS01865)

D-Alanine metabolism
1. alanine racemase (rxn00283_c0), EC 5.1.1.1
   L-Alanine <=> D-Alanine  (cytosol)
   Genes: RXYL_RS04025
2. D-AlanineD-Alanine ligase (ADP-forming) (rxn00851_c0), EC 6.3.2.4
   ATP + 2 D-Alanine => ADP + Phosphate + H+ + Ala-Ala  (cytosol)

aerobic respiration I (cytochrome c)
1. dihydronicotinamide adenine dinucleotide-coenzyme Q reductase (rxn08975_c0), EC 1.6.5.2, 1.6.5.3, 1.6.5.9
   NADH + H+ + Ubiquinone-8 => NAD + Ubiquinol-8  (cytosol)
   Genes: RXYL_RS05590 and RXYL_RS06185 and RXYL_RS05655
2. fumarate reductase complex (i.e. FRD, involved in anaerobic respiration, repressed in aerobic respiration) (rxn09272_c0), EC 1.3.5.1, 1.3.99.1
   Succinate + Ubiquinone-8 <=> Fumarate + Ubiquinol-8  (cytosol)
   Genes: RXYL_RS00060 or (RXYL_RS15645 and RXYL_RS06880 and RXYL_RS01790) or (RXYL_RS00060 and RXYL_RS00065)

acetoin degradation
1. acetyl-CoA:acetoin O-acetyltransferase (rxn09953_c0), EC 2.3.1.190
   NAD + CoA + ACTN <=> NADH + Acetyl-CoA + H+ + Acetaldehyde  (cytosol)
   Genes: RXYL_RS12050 and RXYL_RS01755 and RXYL_RS12440 and RXYL_RS12060 and RXYL_RS15210 and RXYL_RS15215 and RXYL_RS12055 and RXYL_RS01765 and RXYL_RS01760

ophiobolin F biosynthesis
1. geranylgeranyl-diphosphate:isopentenyl-diphosphate transtransferase (rxn05287_c0), EC 2.5.1.81
   Isopentenyldiphosphate + Geranylgeranyl diphosphate => PPi + H+ + pendp  (cytosol)
   Genes: RXYL_RS09895

Synthesis and degradation of ketone bodies
1. (R)-3-Hydroxybutanoate:NAD+ oxidoreductase (rxn00992_c0), EC 1.1.1.30
   NAD + (R)-3-Hydroxybutanoate <=> NADH + H+ + Acetoacetate  (cytosol)
   Genes: RXYL_RS11405 and RXYL_RS11750
2. (S)-3-hydroxy-3-methylglutaryl-CoA acetoacetate-lyase (acetyl-CoA-forming) (rxn00991_c0), EC 4.1.3.4
   HMG-CoA <=> Acetyl-CoA + Acetoacetate  (cytosol)
   Genes: RXYL_RS08640

enterobacterial common antigen biosynthesis
1. UDP-N-acetyl-D-glucosamine:undecaprenyl-phosphate N-acetyl-D-glucosamine phosphotransferase (rxn08040_c0), EC 2.7.8.33
   UDP-N-acetylglucosamine + Undecaprenylphosphate <=> UMP + Undecaprenyl diphospho N-acetyl-glucosamine  (cytosol)
   Genes: RXYL_RS15430

Quinone Biosynthesis
1. PPTT (rxn03892_c0), EC 2.5.1.-, 2.5.1.33
   Isopentenyldiphosphate + pendp => PPi + H+ + all-trans-Hexaprenyl diphosphate  (cytosol)
   Genes: RXYL_RS09895

Selenocompound metabolism
1. ATP:selenide, water phosphotransferase (rxn02569_c0), EC 2.7.9.3
   H2O + ATP + Selenide <=> Phosphate + AMP + 2 H+ + Selenophosphate  (cytosol)
   Genes: RXYL_RS05400

long-chain fatty acid activation
1. acyl-coenzyme A ligase (rxn09449_c0), EC 6.2.1.3
   ATP + CoA + ocdca => PPi + AMP + H+ + strcoa  (cytosol)
   Genes: RXYL_RS08840 and RXYL_RS12335 and RXYL_RS11730 and RXYL_RS01780 and RXYL_RS11945 and RXYL_RS01870 and RXYL_RS10340 and RXYL_RS10300 and RXYL_RS01865
2. acyl-coenzyme A ligase (rxn05736_c0), EC 6.2.1.3
   ATP + CoA + Myristic acid => PPi + AMP + H+ + Myristoyl-CoA  (cytosol)
   Genes: RXYL_RS08840 and RXYL_RS12335 and RXYL_RS11730 and RXYL_RS01780 and RXYL_RS11945 and RXYL_RS01870 and RXYL_RS10340 and RXYL_RS10300 and RXYL_RS01865

Valine, leucine, and isoleucine metabolism
1. 3-Hydroxy-2-methylpropanoate:NAD+ oxidoreductase (rxn01480_c0), EC 1.1.1.31
   NAD + 3-Hydroxyisobutyrate <=> NADH + H+ + 3-Oxo-2-methylpropanoate  (cytosol)
   Genes: RXYL_RS02145 or (RXYL_RS08950 and RXYL_RS12310 and RXYL_RS01880 and RXYL_RS10325 and RXYL_RS08830)
2. 3-isopropylmalate dehydrogenase (rxn13022_c0)
   NAD + 2-Isopropylmalate => NADH + CO2 + 4MOP  (cytosol)

Carbon fixation pathways in prokaryotes
1. Succinate:(acceptor) oxidoreductase (rxn00288_c0), EC 1.3.99.1
   Fumarate + FADH2 => FAD + Succinate + H+  (cytosol)
   Genes: (RXYL_RS00060 and RXYL_RS00065) or (RXYL_RS15645 and RXYL_RS06880 and RXYL_RS01790)

superpathway of cytosolic glycolysis (plants), pyruvate dehydrogenase and TCA cycle
1. 2-Oxoglutarate dehydrogenase complex (rxn08094_c0), EC 1.2.1.M9, 1.2.4.2, 1.8.1.4
   NAD + CoA + 2-Oxoglutarate <=> NADH + CO2 + Succinyl-CoA  (cytosol)
   Genes: RXYL_RS12630 or RXYL_RS12625

Channel-type facilitator
1. potassium transport out via proton antiport (rxn05596_c0), EC 2.A.37.-.-
   H+ [extracellular space] + K+ [cytosol] <=> H+ [cytosol] + K+ [extracellular space]
   Genes: (RXYL_RS06470 and RXYL_RS06455) or (RXYL_RS06465 and RXYL_RS06460)

Styrene degradation
1. AMID5 (rxn03839_c0), EC 3.5.1.4
   H2O + Acrylamide => NH3 + Acrylate  (cytosol)
   Genes: RXYL_RS06415

Carbohydrates and related molecules
1. (R,R)-tartrate carboxy-lyase (D-glycerate-forming) (rxn01285_c0), EC 4.1.1.73
   H+ + Tartrate => CO2 + Glycerate  (cytosol)
   Genes: RXYL_RS06015

trehalose biosynthesis I
1. UDPglucose:D-glucose-6-phosphate 1-alpha-D-glucosyltransferase (rxn00605_c0), EC 2.4.1.15
   UDP-glucose + D-glucose-6-phosphate <=> UDP + Trehalose 6-phosphate  (cytosol)
   Genes: RXYL_RS14860

Inositol Metabolism
1. rxn03931 (rxn03931_c0), EC 3.7.1.-
   H2O + DKDI => H+ + DKH  (cytosol)
   Genes: RXYL_RS08740

Nucleotide Metabolism
1. adenylate kinase (Inorganic triphosphate) (rxn10052_c0)
   AMP + Triphosphate <=> ADP + PPi  (cytosol)
   Genes: RXYL_RS10715

arsenic detoxification (mammals)
1. arsenite transporter via uniport (rxn05507_c0)
   Arsenite [cytosol] <=> Arsenite [extracellular space]
   Genes: RXYL_RS05195 and RXYL_RS05330 and RXYL_RS05205

superpathway of histidine, purine, and pyrimidine biosynthesis
1. (S)-dihydroorotate:quinone oxidoreductase (rxn08335_c0), EC 1.3.3.1, 1.3.5.2
   S-Dihydroorotate + Ubiquinone-8 => Orotate + Ubiquinol-8  (cytosol)
   Genes: RXYL_RS07510 and RXYL_RS07505

Transport, Outer Membrane Porin
1. Potassium uptake (rxn05206_c0), EC 1.A.1.-.-
   K+ [extracellular space] <=> K+ [cytosol]
   Genes: RXYL_RS16825

sedoheptulose bisphosphate bypass
1. ATP:Sedoheptulose 7-phosphate 1-phosphotransferase (rxn01343_c0), EC 2.7.1.11
   ATP + Sedoheptulose7-phosphate <=> ADP + H+ + Sedoheptulose 1,7-bisphosphate  (cytosol)
   Genes: RXYL_RS10450

Alternate Carbon
1. S-adenosyl-L-methionine:(E)-prop-1-ene-1,2,3-tricarboxylate 2'-O-methyltransferase (rxn04016_c0), EC 2.1.1.144
   S-Adenosyl-L-methionine + trans-Aconitate <=> S-Adenosyl-homocysteine + (E)-3-(Methoxycarbonyl)pent-2-enedioate  (cytosol)
   Genes: RXYL_RS01405

pentose phosphate pathway (oxidative branch) I
1. D-glucose-6-phosphate:NADP+ 1-oxidoreductase (rxn00604_c0), EC 1.1.1.363, 1.1.1.49
   NADP + D-glucose-6-phosphate <=> NADPH + H+ + 6-phospho-D-glucono-1-5-lactone  (cytosol)
   Genes: RXYL_RS00270

beta-alanine biosynthesis II
1. Propanoate:CoA ligase (AMP-forming) (rxn00674_c0), EC 6.2.1.1, 6.2.1.17
   ATP + CoA + Propionate <=> PPi + AMP + H+ + Propionyl-CoA  (cytosol)
   Genes: RXYL_RS08600

Fatty acid activation
1. fatty-acid--CoA ligase (octadecenoate) (rxn09448_c0)
   ATP + CoA + octadecenoate => PPi + AMP + Octadecenoyl-CoA  (cytosol)
   Genes: RXYL_RS08840 and RXYL_RS12335 and RXYL_RS11730 and RXYL_RS01780 and RXYL_RS11945 and RXYL_RS01870 and RXYL_RS10340 and RXYL_RS10300 and RXYL_RS01865

Fatty acid synthesis
1. Fatty acid biosynthesis (n-C18:0) (rxn10954_c0)
   16 NADPH + 15 H+ + Acetoacetyl-ACP + 7 Malonyl-acyl-carrierprotein- => 8 H2O + 16 NADP + 7 CO2 + 7 ACP + Octadecanoyl-ACP  (cytosol)

Lipids
1. b-ketoacyl synthetase (n-C14:0) (rxn05744_c0)
   12 NADPH + Acetyl-CoA + 17 H+ + 6 Malonyl-CoA => 5 H2O + 12 NADP + 7 CoA + 6 CO2 + Myristic acid  (cytosol)

L-lysine biosynthesis I
1. L-Aspartate-4-semialdehyde hydro-lyase (adding pyruvate and cyclizing) (rxn01644_c0), EC 4.2.1.52
   Pyruvate + L-Aspartate4-semialdehyde => 2 H2O + H+ + Dihydrodipicolinate  (cytosol)

superpathway of (Kdo)2-lipid A biosynthesis
1. D-arabinose-5-phosphate aldose-ketose-isomerase (rxn01117_c0), EC 5.3.1.13
   D-Ribulose5-phosphate => D-Arabinose5-phosphate  (cytosol)

Threonine and Lysine Metabolism
1. diaminopimelate dehydrogenase (rxn10484_c0)
   NADPH + NH3 + 2 H+ + tetrahydrodipicolinate => NADP + meso-2,6-Diaminopimelate  (cytosol)